One subsystem of gapfilled_cpd15432_c0 (C-CoMP-STC/GEM-mit1002), a genome-scale metabolic model of an organism or community that the file does not name: 7 reactions and 4 genes.
The model file names no subsystems; reactions are grouped by the subsystem or pathway that their identifiers have in BiGG, VMH, KEGG or MetaCyc, so a group may be only a fragment of its pathway.

- ATP + Toxopyrimidine -> ADP + H+ + 4-Amino-5-phosphomethyl-2-methylpyrimidine in the cytosol. ATP:4-amino-5-hydroxymethyl-2-methylpyrimidine 5-phosphotransferase (EC 2.7.1.49), encoded by 91.
- ATP + H+ + 4-Amino-5-phosphomethyl-2-methylpyrimidine -> ADP + 4-Amino-2-methyl-5-diphosphomethylpyrimidine in the cytosol. ATP:4-amino-2-methyl-5-phosphomethylpyrimidine phosphotransferase (EC 2.7.4.7), encoded by 91.
- 4-Methyl-5--2-phosphoethyl-thiazole + 4-Amino-2-methyl-5-diphosphomethylpyrimidine -> PPi + Thiamine phosphate in the cytosol. 2-methyl-4-amino-5-hydroxymethylpyrimidine-diphosphate:4-methyl-5-(2-phosphoethyl)-thiazole 2-methyl-4-aminopyridine-5-methenyltransferase (EC 2.5.1.3), encoded by 91.
- ATP + H+ + Thiamine phosphate -> ADP + TPP in the cytosol. ATP:thiamin-phosphate phosphotransferase (EC 2.7.4.16), encoded by 2605.
- 2 H+ + 4-Amino-2-methyl-5-diphosphomethylpyrimidine + 2-(2-Carboxy-4-methylthiazol-5-yl)ethyl phosphate -> CO2 + PPi + Thiamine phosphate in the cytosol. thiamine-phosphate diphosphorylase (EC 2.5.1.3), encoded by 91.
- S-Adenosyl-L-methionine + AIR <-> Formate + L-Methionine + H+ + CO + 4-Amino-5-phosphomethyl-2-methylpyrimidine + 5'-Deoxyadenosine in the cytosol. thiC (gene name) (EC 4.1.99.17), encoded by 92.
- Pyruvate + H+ + Glyceraldehyde3-phosphate -> CO2 + 1-deoxy-D-xylulose5-phosphate in the cytosol. 1-Deoxy-D-xylulose-5-phosphate pyruvate-lyase (carboxylating) (EC 2.2.1.7), encoded by 2603.

Subsystem: Thiamine metabolism